# Biosynthesis of secondary metabolites - Paenibacillus stellifer (part 2 of 2)
KEGG pathway pste01110
Organism: Paenibacillus stellifer (Prokaryotes > Bacteria > Bacilli > Paenibacillus)
Derived from the reference map by orthology, which does not show that the pathway is active here.
Only part of this genome's gene assignments is listed here.

## Further reactions
4-Coumarate <=> 4-Hydroxystyrene. 4-Coumarate <=> 4-Hydroxystyrene + CO2 (R02952, EC 4.1.1.102). Catalysed by flavin prenyltransferase: PSTEL_17515, PSTEL_18765.
L-Tyrosine <=> 3-(4-Hydroxyphenyl)pyruvate. L-Tyrosine + 2-Oxoglutarate <=> 3-(4-Hydroxyphenyl)pyruvate + L-Glutamate (R00734, EC 2.6.1.9). Catalysed by histidinol-phosphate aminotransferase: PSTEL_11200, PSTEL_13740, PSTEL_17440.
Dimethylallyl diphosphate <=> tRNA containing 6-isopentenyladenosine. Dimethylallyl diphosphate + tRNA adenine <=> Diphosphate + tRNA containing 6-isopentenyladenosine (R01122, EC 2.5.1.75). Catalysed by tRNA dimethylallyltransferase: PSTEL_15770.
Dimethylallyl diphosphate <=> 1-Hydroxy-2-methyl-2-butenyl 4-diphosphate. Dimethylallyl diphosphate + 2 Oxidized ferredoxin + H2O <=> 1-Hydroxy-2-methyl-2-butenyl 4-diphosphate + 2 Reduced ferredoxin + 2 H+ (R08210, EC 1.17.7.4). Catalysed by 4-hydroxy-3-methylbut-2-en-1-yl diphosphate reductase: PSTEL_09200.
Chorismate <=> 3-[(1-Carboxyvinyl)oxy]benzoate. Chorismate <=> 3-[(1-Carboxyvinyl)oxy]benzoate + H2O (R10666, EC 4.2.1.151). Catalysed by chorismate dehydratase: PSTEL_17510.
3-[(1-Carboxyvinyl)oxy]benzoate <=> 6-Amino-6-deoxyfutalosine. S-Adenosyl-L-methionine + 3-[(1-Carboxyvinyl)oxy]benzoate + H2O <=> 6-Amino-6-deoxyfutalosine + L-Methionine + HCO3- (R10667, EC 2.5.1.120). Catalysed by aminodeoxyfutalosine synthase: PSTEL_22320.
Dehypoxanthine futalosine <=> Cyclic dehypoxanthine futalosine. Dehypoxanthine futalosine + S-Adenosyl-L-methionine <=> Cyclic dehypoxanthine futalosine + 5'-Deoxyadenosine + L-Methionine (R08588, EC 1.21.98.1). Catalysed by cyclic dehypoxanthinyl futalosine synthase: PSTEL_09090.
Cyclic dehypoxanthine futalosine <=> 1,4-Dihydroxy-6-naphthoate. Cyclic dehypoxanthine futalosine <=> 1,4-Dihydroxy-6-naphthoate + Glycerone (R08589, EC 4.1.99.29). Catalysed by 5,8-dihydroxy-2-naphthoate synthase: PSTEL_25850.
Menaquinone <=> Menaquinol. Menaquinone + H+ + NADH <=> Menaquinol + NAD+ (R02964, EC 1.6.5.2). Catalysed by NAD(P)H dehydrogenase (quinone): PSTEL_26190; NAD(P)H dehydrogenase (quinone): PSTEL_10255, PSTEL_26185.
Futalosine <=> Dehypoxanthine futalosine. Futalosine + H2O <=> Dehypoxanthine futalosine + Hypoxanthine (R08587, EC 3.2.2.26). Catalysed by futalosine hydrolase: PSTEL_25845.
Phylloquinol <=> Phylloquinone. Phylloquinone + NADH + H+ <=> Phylloquinol + NAD+ (R03816, EC 1.6.5.2). Catalysed by NAD(P)H dehydrogenase (quinone): PSTEL_26190; NAD(P)H dehydrogenase (quinone): PSTEL_10255, PSTEL_26185.
(S)-2-Acetolactate <=> (R)-Acetoin. (S)-2-Acetolactate <=> (R)-Acetoin + CO2 (R02948, EC 4.1.1.5). Catalysed by acetolactate decarboxylase: PSTEL_13915, PSTEL_13920.
Diacetyl <=> (S)-Acetoin. Diacetyl + NADH + H+ <=> (S)-Acetoin + NAD+ (R09078, EC 1.1.1.304). Catalysed by meso-butanediol dehydrogenase / (S,S)-butanediol dehydrogenase / diacetyl reductase: PSTEL_07110.
L-Valine <=> 3-Methyl-2-oxobutanoic acid. L-Valine + H2O + NAD+ <=> 3-Methyl-2-oxobutanoic acid + Ammonia + NADH + H+ (R01434, EC 1.4.1.9). Catalysed by leucine dehydrogenase: PSTEL_05685.
L-Isoleucine <=> (S)-3-Methyl-2-oxopentanoic acid. L-Isoleucine + NAD+ + H2O <=> (S)-3-Methyl-2-oxopentanoic acid + Ammonia + NADH + H+ (R02196, EC 1.4.1.9). Catalysed by leucine dehydrogenase: PSTEL_05685.
2-Oxoglutarate <=> Succinyl-CoA. 2-Oxoglutarate + CoA + NAD+ <=> Succinyl-CoA + CO2 + NADH + H+ (R08549, EC 1.2.1.105). Catalysed by 2-oxoglutarate dehydrogenase E1 component: PSTEL_02245; dihydrolipoyl dehydrogenase: PSTEL_15555, PSTEL_18065; 2-oxoglutarate dehydrogenase E2 component (dihydrolipoamide succinyltransferase): PSTEL_02240.
L-Glutamate <=> 2-Oxoglutarate. 2 L-Glutamate + NADP+ <=> L-Glutamine + 2-Oxoglutarate + NADPH + H+ (R00114, EC 1.4.1.13). Catalysed by glutamate synthase (NADPH) large chain: PSTEL_05975; glutamate synthase (NADPH) small chain: PSTEL_02065, PSTEL_15540.
L-Glutamate <=> L-Glutamyl 5-phosphate. ATP + L-Glutamate <=> ADP + L-Glutamyl 5-phosphate (R00239, EC 2.7.2.11). Catalysed by glutamate 5-kinase: PSTEL_17265.
L-Glutamate <=> N-Acetyl-L-glutamate. Acetyl-CoA + L-Glutamate <=> CoA + N-Acetyl-L-glutamate (R00259, EC 2.3.1.1). Catalysed by amino-acid N-acetyltransferase: PSTEL_20050; glutamate N-acetyltransferase / amino-acid N-acetyltransferase: PSTEL_24900; N-acetylglutamate synthase: PSTEL_05295; N-acetylglutamate synthase: PSTEL_02490.
N-Acetyl-L-glutamate <=> N-Acetyl-L-glutamate 5-phosphate. ATP + N-Acetyl-L-glutamate <=> ADP + N-Acetyl-L-glutamate 5-phosphate (R02649, EC 2.7.2.8). Catalysed by acetylglutamate kinase: PSTEL_24895.
Uroporphyrinogen I <=> Coproporphyrinogen I. Uroporphyrinogen I <=> Coproporphyrinogen I + 4 CO2 (R04972, EC 4.1.1.37). Catalysed by uroporphyrinogen decarboxylase: PSTEL_09150, PSTEL_10905.
Coproporphyrinogen III <=> Coproporphyrin III. Coproporphyrinogen III + 3 Oxygen <=> Coproporphyrin III + 3 Hydrogen peroxide (R04178, EC 1.3.3.15). Catalysed by protoporphyrinogen/coproporphyrinogen III oxidase: PSTEL_10915.
Heme <=> Heme O. Heme + H2O + trans,trans-Farnesyl diphosphate <=> Heme O + Diphosphate (R07411, EC 2.5.1.141). Catalysed by heme o synthase: PSTEL_22450.
Heme O <=> Heme A. Heme O + H2O + 2 Acceptor <=> Heme A + 2 Reduced acceptor (R07412, EC 1.17.99.9). Catalysed by heme a synthase: PSTEL_22390.
Heme <=> 5-Oxo-delta-bilirubin. Heme + 5 Reduced acceptor + 4 Oxygen <=> 5-Oxo-delta-bilirubin + Fe2+ + Formaldehyde + 5 Acceptor + 4 H2O (R10468, EC 1.14.99.48). Catalysed by heme oxygenase (staphylobilin-producing): PSTEL_25545.
3-Phospho-D-glycerate <=> 3-Phospho-D-glyceroyl phosphate. ATP + 3-Phospho-D-glycerate <=> ADP + 3-Phospho-D-glyceroyl phosphate (R01512, EC 2.7.2.3). Catalysed by phosphoglycerate kinase: pgk (PSTEL_01260).
3-Phospho-D-glycerate <=> 3-Phosphonooxypyruvate. 3-Phospho-D-glycerate + NAD+ <=> 3-Phosphonooxypyruvate + NADH + H+ (R01513, EC 1.1.1.95). Catalysed by D-3-phosphoglycerate dehydrogenase / 2-oxoglutarate reductase: PSTEL_17665.
L-Serine <=> Pyruvate. L-Serine <=> Pyruvate + Ammonia (R00220, EC 4.3.1.17, 4.3.1.19). Catalysed by L-serine dehydratase: PSTEL_02505; threonine dehydratase: PSTEL_04005.
L-Serine <=> O-Phospho-L-serine. O-Phospho-L-serine + H2O <=> L-Serine + Orthophosphate (R00582, EC 3.1.3.3). Catalysed by phosphoserine phosphatase: PSTEL_15660.
O-Phospho-L-serine <=> 3-Phosphonooxypyruvate. O-Phospho-L-serine + 2-Oxoglutarate <=> 3-Phosphonooxypyruvate + L-Glutamate (R04173, EC 2.6.1.52). Catalysed by phosphoserine aminotransferase: PSTEL_09215.
L-Cystathionine <=> L-Homocysteine. L-Cystathionine + H2O <=> L-Homocysteine + Ammonia + Pyruvate (R01286, EC 4.4.1.13). Catalysed by cysteine-S-conjugate beta-lyase: PSTEL_10955.
L-Homocysteine <=> L-Methionine. 5-Methyltetrahydrofolate + L-Homocysteine <=> Tetrahydrofolate + L-Methionine (R00946, EC 2.1.1.13). Catalysed by 5-methyltetrahydrofolate--homocysteine methyltransferase: PSTEL_15655; methionine synthase / methylenetetrahydrofolate reductase (NADH): PSTEL_12375.
2-(2'-Methylthio)ethylmalic acid <=> 3-(2'-Methylthio)ethylmalic acid (R08620, EC 4.2.1.170). Catalysed by 3-isopropylmalate/(R)-2-methylmalate dehydratase large subunit: PSTEL_17250.
2-Oxo-5-methylthiopentanoic acid <=> Homomethionine. 2-Oxo-5-methylthiopentanoic acid + L-Amino acid <=> Homomethionine + 2-Oxo acid (R08622, EC 2.6.1.-). Catalysed by branched-chain amino acid aminotransferase: PSTEL_20450.
L-Homocysteine <=> L-Methionine. 5-Methyltetrahydropteroyltri-L-glutamate + L-Homocysteine <=> Tetrahydropteroyltri-L-glutamate + L-Methionine (R04405, EC 2.1.1.14). Catalysed by 5-methyltetrahydropteroyltriglutamate--homocysteine methyltransferase: PSTEL_18535.
D-Glycerate <=> 2-Phospho-D-glycerate. D-Glycerate + ATP <=> 2-Phospho-D-glycerate + ADP (R08572, EC 2.7.1.165). Catalysed by glycerate 2-kinase: PSTEL_18700.
2-Phospho-D-glycerate <=> Phosphoenolpyruvate. 2-Phospho-D-glycerate <=> Phosphoenolpyruvate + H2O (R00658, EC 4.2.1.11). Catalysed by enolase 1/2/3: eno (PSTEL_01275).
2-Phospho-D-glycerate <=> 3-Phospho-D-glycerate (R01518, EC 5.4.2.11, 5.4.2.12). Catalysed by 2,3-bisphosphoglycerate-dependent phosphoglycerate mutase: PSTEL_13930, gpmA (PSTEL_21455); 2,3-bisphosphoglycerate-independent phosphoglycerate mutase: PSTEL_01270.
Ammonia <=> L-Glutamine. L-Glutamine + H2O <=> L-Glutamate + Ammonia (R00256, EC 3.5.1.2, 6.3.5.5). Catalysed by carbamoyl-phosphate synthase large subunit: PSTEL_19325; phosphoribosylformylglycinamidine synthase subunit PurQ / glutaminase: PSTEL_03945.
Acarbose <=> Acarbose 7IV-phosphate. ATP + Acarbose <=> ADP + Acarbose 7IV-phosphate (R11184, EC 2.7.1.187). Catalysed by acarbose 7IV-phosphotransferase: PSTEL_21445.
L-Proline <=> (S)-1-Pyrroline-5-carboxylate. L-Proline + NAD+ <=> (S)-1-Pyrroline-5-carboxylate + NADH + H+ (R01248, EC 1.5.1.2). Catalysed by pyrroline-5-carboxylate reductase: PSTEL_09160, PSTEL_17275.
L-Proline <=> (S)-1-Pyrroline-5-carboxylate. L-Proline + NADP+ <=> (S)-1-Pyrroline-5-carboxylate + NADPH + H+ (R01251, EC 1.5.1.2). Catalysed by pyrroline-5-carboxylate reductase: PSTEL_09160, PSTEL_17275.
ATP + Glycerol <=> ADP + sn-Glycerol 3-phosphate (R00847, EC 2.7.1.30). Catalysed by glycerol kinase: glpK (PSTEL_17690).
Links Glycerol and Glycerone. Glycerol + NAD+ <=> Glycerone + NADH + H+ (R01034, EC 1.1.1.6). Catalysed by glycerol dehydrogenase: gldA (PSTEL_24565).
Links D-Glyceraldehyde and D-Glycerate. D-Glyceraldehyde + NAD+ + H2O <=> D-Glycerate + NADH + H+ (R01752, EC 1.2.1.3). Catalysed by aldehyde dehydrogenase (NAD+): PSTEL_05215.
CDP-diacylglycerol <=> Phosphatidylserine. CDP-diacylglycerol + L-Serine <=> CMP + Phosphatidylserine (R01800, EC 2.7.8.8). Catalysed by CDP-diacylglycerol---serine O-phosphatidyltransferase: PSTEL_14400, PSTEL_24270.
Phosphatidylserine <=> Phosphatidylethanolamine. Phosphatidylserine <=> Phosphatidylethanolamine + CO2 (R02055, EC 4.1.1.65). Catalysed by phosphatidylserine decarboxylase: PSTEL_21440.
Phosphatidate <=> CDP-diacylglycerol. CTP + Phosphatidate <=> Diphosphate + CDP-diacylglycerol (R01799, EC 2.7.7.41). Catalysed by phosphatidate cytidylyltransferase: PSTEL_10120, PSTEL_16265.
Phosphatidate <=> 1-Acyl-sn-glycerol 3-phosphate. Phosphatidate + CoA <=> 1-Acyl-sn-glycerol 3-phosphate + Acyl-CoA (R02241, EC 2.3.1.51). Catalysed by 1-acyl-sn-glycerol-3-phosphate acyltransferase: PSTEL_17600.
1,2-Diacyl-sn-glycerol <=> Phosphatidate. ATP + 1,2-Diacyl-sn-glycerol <=> ADP + Phosphatidate (R02240, EC 2.7.1.107). Catalysed by diacylglycerol kinase (ATP): PSTEL_04100.
ADP <=> ATP. ATP + NDP <=> ADP + Nucleoside triphosphate (R00331, EC 2.7.4.6). Catalysed by nucleoside-diphosphate kinase: PSTEL_17500.
L-Glutamate 5-semialdehyde <=> L-Glutamyl 5-phosphate. L-Glutamate 5-semialdehyde + Orthophosphate + NADP+ <=> L-Glutamyl 5-phosphate + NADPH + H+ (R03313, EC 1.2.1.41). Catalysed by glutamate-5-semialdehyde dehydrogenase: proA (PSTEL_17270).
N-Acetyl-L-glutamate 5-semialdehyde <=> N-Acetyl-L-glutamate 5-phosphate. N-Acetyl-L-glutamate 5-semialdehyde + Orthophosphate + NADP+ <=> N-Acetyl-L-glutamate 5-phosphate + NADPH + H+ (R03443, EC 1.2.1.38). Catalysed by N-acetyl-gamma-glutamyl-phosphate reductase: argC (PSTEL_24905).
S-Adenosylmethioninamine + Putrescine <=> Spermidine. S-Adenosylmethioninamine + Putrescine <=> 5'-Methylthioadenosine + Spermidine (R01920, EC 2.5.1.16). Catalysed by spermidine synthase: PSTEL_11620.
sn-Glycerol 3-phosphate <=> Glycerone phosphate. sn-Glycerol 3-phosphate + NAD+ <=> Glycerone phosphate + NADH + H+ (R00842, EC 1.1.1.94). Catalysed by glycerol-3-phosphate dehydrogenase (NAD(P)+): gpsA (PSTEL_17575).
sn-Glycerol 3-phosphate <=> Glycerone phosphate. sn-Glycerol 3-phosphate + NADP+ <=> Glycerone phosphate + NADPH + H+ (R00844, EC 1.1.1.94). Catalysed by glycerol-3-phosphate dehydrogenase (NAD(P)+): gpsA.
sn-Glycerol 3-phosphate <=> 1-Acyl-sn-glycerol 3-phosphate. Acyl phosphate + sn-Glycerol 3-phosphate <=> 1-Acyl-sn-glycerol 3-phosphate + Orthophosphate (R12241, EC 2.3.1.275). Catalysed by acyl phosphate:glycerol-3-phosphate acyltransferase: PSTEL_17580.
D-Ribulose 5-phosphate <=> D-Xylulose 5-phosphate (R01529, EC 5.1.3.1). Catalysed by ribulose-phosphate 3-epimerase: PSTEL_12445.
2-Polyprenyl-6-methoxy-1,4-benzoquinone <=> 2-Polyprenyl-3-methyl-6-methoxy-1,4-benzoquinone. 2-Polyprenyl-6-methoxy-1,4-benzoquinone + S-Adenosyl-L-methionine <=> 2-Polyprenyl-3-methyl-6-methoxy-1,4-benzoquinone + S-Adenosyl-L-homocysteine (R08774). Catalysed by demethylmenaquinone methyltransferase / 2-methoxy-6-polyprenyl-1,4-benzoquinol methylase: PSTEL_17525.
D-Fructose 6-phosphate <=> D-Fructose 1,6-bisphosphate. ATP + D-Fructose 6-phosphate <=> ADP + D-Fructose 1,6-bisphosphate (R00756, EC 2.7.1.11). Catalysed by 6-phosphofructokinase 1: PSTEL_11010; 6-phosphofructokinase 2: PSTEL_10460.
D-Fructose 1,6-bisphosphate <=> Glycerone phosphate + D-Glyceraldehyde 3-phosphate (R01068, EC 4.1.2.13). Catalysed by fructose-bisphosphate aldolase, class I: PSTEL_10220; fructose-bisphosphate aldolase, class II: PSTEL_00970.
D-Glyceraldehyde 3-phosphate <=> Glycerone phosphate (R01015, EC 5.3.1.1). Catalysed by triosephosphate isomerase (TIM): tpiA (PSTEL_01265).
D-Glyceraldehyde 3-phosphate <=> 3-Phospho-D-glyceroyl phosphate. D-Glyceraldehyde 3-phosphate + Orthophosphate + NAD+ <=> 3-Phospho-D-glyceroyl phosphate + NADH + H+ (R01061, EC 1.2.1.12). Catalysed by glyceraldehyde 3-phosphate dehydrogenase (phosphorylating): PSTEL_01255, PSTEL_14355.
D-Glyceraldehyde 3-phosphate + D-Fructose 6-phosphate <=> D-Erythrose 4-phosphate + D-Xylulose 5-phosphate. D-Fructose 6-phosphate + D-Glyceraldehyde 3-phosphate <=> D-Erythrose 4-phosphate + D-Xylulose 5-phosphate (R01067, EC 2.2.1.1). Catalysed by transketolase: PSTEL_07020.
D-Glyceraldehyde 3-phosphate + Sedoheptulose 7-phosphate <=> D-Xylulose 5-phosphate + D-Ribose 5-phosphate. Sedoheptulose 7-phosphate + D-Glyceraldehyde 3-phosphate <=> D-Ribose 5-phosphate + D-Xylulose 5-phosphate (R01641, EC 2.2.1.1). Catalysed by transketolase: PSTEL_07020.
D-Ribose 5-phosphate <=> 5-Phospho-alpha-D-ribose 1-diphosphate. ATP + D-Ribose 5-phosphate <=> AMP + 5-Phospho-alpha-D-ribose 1-diphosphate (R01049, EC 2.7.6.1). Catalysed by ribose-phosphate pyrophosphokinase: PSTEL_00205, PSTEL_01165.
D-Ribose 5-phosphate <=> D-Ribulose 5-phosphate (R01056, EC 5.3.1.6). Catalysed by ribose 5-phosphate isomerase A: PSTEL_12635, PSTEL_26125.
D-Glyceraldehyde 3-phosphate + Sedoheptulose 7-phosphate <=> D-Erythrose 4-phosphate + D-Fructose 6-phosphate. Sedoheptulose 7-phosphate + D-Glyceraldehyde 3-phosphate <=> D-Erythrose 4-phosphate + D-Fructose 6-phosphate (R08575, EC 2.2.1.2). Catalysed by transaldolase: PSTEL_12625.
D-Fructose 6-phosphate <=> D-Fructose 1,6-bisphosphate. D-Fructose 1,6-bisphosphate + H2O <=> D-Fructose 6-phosphate + Orthophosphate (R00762, EC 3.1.3.11). Catalysed by fructose-1,6-bisphosphatase II: glpX (PSTEL_06280).
L-2-Aminoadipate <=> 2-Oxoadipate. L-2-Aminoadipate + 2-Oxoglutarate <=> 2-Oxoadipate + L-Glutamate (R01939, EC 2.6.1.39). Catalysed by 2-aminoadipate transaminase: PSTEL_07880, PSTEL_19660.
2-Oxoadipate <=> Glutaryl-CoA. 2-Oxoadipate + CoA + NAD+ <=> Glutaryl-CoA + CO2 + NADH + H+ (R01933, EC 1.2.1.-). Catalysed by dihydrolipoyl dehydrogenase: PSTEL_15555, PSTEL_18065; 2-oxoglutarate dehydrogenase E2 component (dihydrolipoamide succinyltransferase): PSTEL_02240.
Deacetylcephalosporin C <=> Cephalosporin C. Cephalosporin C + H2O <=> Deacetylcephalosporin C + Acetate (R03062, EC 3.1.1.41). Catalysed by cephalosporin-C deacetylase: PSTEL_08750, PSTEL_18650.
Indole <=> L-Tryptophan. L-Serine + Indole <=> L-Tryptophan + H2O (R00674, EC 4.2.1.20). Catalysed by tryptophan synthase alpha chain: PSTEL_17445; tryptophan synthase beta chain: PSTEL_17450.
Urea <=> Urea-1-carboxylate. ATP + Urea + HCO3- <=> ADP + Orthophosphate + Urea-1-carboxylate (R00774, EC 6.3.4.6). Catalysed by urea/guanidine carboxylase: PSTEL_01495.
Urea-1-carboxylate <=> CO2. Urea-1-carboxylate + H2O <=> 2 CO2 + 2 Ammonia (R00005, EC 3.5.1.54). Catalysed by allophanate hydrolase: PSTEL_01500.
L-Arginine <=> Agmatine. L-Arginine <=> Agmatine + CO2 (R00566, EC 4.1.1.19). Catalysed by arginine decarboxylase: PSTEL_12150.
Agmatine <=> N-Carbamoylputrescine. Agmatine + H2O <=> N-Carbamoylputrescine + Ammonia (R01416, EC 3.5.3.12). Catalysed by agmatine deiminase: PSTEL_02075.
Agmatine <=> N1-[(S)-3-amino-3-carboxypropyl]agmatine. N1-[(S)-3-amino-3-carboxypropyl]agmatine + NADP+ + H2O <=> Agmatine + L-Aspartate 4-semialdehyde + NADPH + H+ (R13291, EC 1.5.1.55). Catalysed by carboxyaminopropylagmatine dehydrogenase: PSTEL_10580.
N1-[(S)-3-amino-3-carboxypropyl]agmatine <=> N1-(3-Aminopropyl)agmatine. N1-[(S)-3-amino-3-carboxypropyl]agmatine <=> N1-(3-Aminopropyl)agmatine + CO2 (R13284, EC 4.1.1.127). Catalysed by carboxyaminopropylagmatine decarboxylase: PSTEL_10585.
Prephenate <=> 3-(4-Hydroxyphenyl)pyruvate. Prephenate + NAD+ <=> 3-(4-Hydroxyphenyl)pyruvate + CO2 + NADH + H+ (R01728, EC 1.3.1.12). Catalysed by prephenate dehydrogenase: PSTEL_17435.
Isocitrate <=> Oxalosuccinate. Isocitrate + NADP+ <=> Oxalosuccinate + NADPH + H+ (R01899, EC 1.1.1.42). Catalysed by isocitrate dehydrogenase: PSTEL_10050.
Oxalosuccinate <=> 2-Oxoglutarate. Oxalosuccinate <=> 2-Oxoglutarate + CO2 (R00268, EC 1.1.1.42). Catalysed by isocitrate dehydrogenase: PSTEL_10050.
(S)-Malate <=> Oxaloacetate. (S)-Malate + Quinone <=> Oxaloacetate + Hydroquinone (R00361, EC 1.1.5.4). Catalysed by malate dehydrogenase (quinone): PSTEL_26420.
(S)-Malate <=> Fumarate. (S)-Malate <=> Fumarate + H2O (R01082, EC 4.2.1.2). Catalysed by fumarate hydratase, class I: PSTEL_10090; fumarate hydratase, class II: PSTEL_08470.
D-Glucose 1-phosphate <=> alpha-D-Glucose 6-phosphate (R00959, EC 5.4.2.2). Catalysed by phosphoglucomutase: PSTEL_25140.
alpha-D-Glucose 6-phosphate <=> beta-D-Glucose 6-phosphate (R02739, EC 5.3.1.9). Catalysed by glucose-6-phosphate isomerase: PSTEL_07040.
beta-D-Glucose 6-phosphate <=> D-Glucono-1,5-lactone 6-phosphate. beta-D-Glucose 6-phosphate + NADP+ <=> D-Glucono-1,5-lactone 6-phosphate + NADPH + H+ (R02736, EC 1.1.1.363, 1.1.1.49). Catalysed by glucose-6-phosphate 1-dehydrogenase: PSTEL_22735.
D-Glucono-1,5-lactone 6-phosphate <=> 6-Phospho-D-gluconate. D-Glucono-1,5-lactone 6-phosphate + H2O <=> 6-Phospho-D-gluconate (R02035, EC 3.1.1.31). Catalysed by 6-phosphogluconolactonase: PSTEL_02410, PSTEL_12575.
6-Phospho-D-gluconate <=> D-Ribulose 5-phosphate. 6-Phospho-D-gluconate + NADP+ <=> D-Ribulose 5-phosphate + CO2 + NADPH + H+ (R01528, EC 1.1.1.44). Catalysed by 6-phosphogluconate dehydrogenase: PSTEL_12170, PSTEL_14105.
6-Phospho-D-gluconate <=> D-Ribulose 5-phosphate. 6-Phospho-D-gluconate + NAD+ <=> D-Ribulose 5-phosphate + CO2 + NADH + H+ (R10221, EC 1.1.1.343). Catalysed by 6-phosphogluconate dehydrogenase: PSTEL_12170, PSTEL_14105.
beta-D-Glucose 6-phosphate <=> D-Glucono-1,5-lactone 6-phosphate. beta-D-Glucose 6-phosphate + NAD+ <=> D-Glucono-1,5-lactone 6-phosphate + NADH + H+ (R10907, EC 1.1.1.363). Catalysed by glucose-6-phosphate 1-dehydrogenase: PSTEL_22735.
alpha-D-Glucose 6-phosphate <=> beta-D-Fructose 6-phosphate (R02740, EC 5.3.1.9). Catalysed by glucose-6-phosphate isomerase: PSTEL_07040.
alpha-D-Glucose 6-phosphate <=> D-Fructose 6-phosphate (R13199, EC 5.3.1.9). Catalysed by glucose-6-phosphate isomerase: PSTEL_07040.
D-Glucose 1-phosphate <=> D-Glucose 6-phosphate (R08639, EC 5.4.2.2). Catalysed by phosphoglucomutase: PSTEL_25140.
D-Glucose 6-phosphate <=> D-Glucose. ATP + D-Glucose <=> ADP + D-Glucose 6-phosphate (R00299, EC 2.7.1.2). Catalysed by glucokinase: PSTEL_01200.
D-Gluconic acid <=> 6-Phospho-D-gluconate. ATP + D-Gluconic acid <=> ADP + 6-Phospho-D-gluconate (R01737, EC 2.7.1.12). Catalysed by gluconokinase: PSTEL_25335.
D-Glucose 6-phosphate <=> D-Fructose 6-phosphate (R00771, EC 5.3.1.9). Catalysed by glucose-6-phosphate isomerase: PSTEL_07040.
1D-myo-Inositol 3-phosphate <=> myo-Inositol. 1D-myo-Inositol 3-phosphate + H2O <=> myo-Inositol + Orthophosphate (R01187, EC 3.1.3.25). Catalysed by myo-inositol-1(or 4)-monophosphatase: PSTEL_03440.
myo-Inositol <=> 2,4,6/3,5-Pentahydroxycyclohexanone. myo-Inositol + NAD+ <=> 2,4,6/3,5-Pentahydroxycyclohexanone + NADH + H+ (R01183, EC 1.1.1.18). Catalysed by myo-inositol 2-dehydrogenase / D-chiro-inositol 1-dehydrogenase: PSTEL_25590.
Starch <=> D-Glucose 1-phosphate. Starch + Orthophosphate <=> Amylose + D-Glucose 1-phosphate (R02111, EC 2.4.1.1). Catalysed by glycogen phosphorylase: PSTEL_03255, PSTEL_03745; pullulanase: PSTEL_02055, PSTEL_08905.
Starch <=> Maltose + Dextrin. Starch <=> Dextrin + Maltose (R02112, EC 3.2.1.1, 3.2.1.133). Catalysed by alpha-amylase: PSTEL_25770; cyclomaltodextrinase / maltogenic alpha-amylase / neopullulanase: PSTEL_08490, PSTEL_09390, PSTEL_14070, PSTEL_15450, PSTEL_20245.
Maltodextrin <=> Maltose. Maltodextrin + H2O <=> Maltose (R11262, EC 3.2.1.1, 3.2.1.133). Catalysed by alpha-amylase: PSTEL_25770; cyclomaltodextrinase / maltogenic alpha-amylase / neopullulanase: PSTEL_08490, PSTEL_09390, PSTEL_14070, PSTEL_15450, PSTEL_20245.
L-Homoserine <=> O-Succinyl-L-homoserine. Succinyl-CoA + L-Homoserine <=> CoA + O-Succinyl-L-homoserine (R01777, EC 2.3.1.46). Catalysed by homoserine O-succinyltransferase/O-acetyltransferase: PSTEL_09080.
O-Succinyl-L-homoserine <=> Succinate + L-Cystathionine. O-Succinyl-L-homoserine + L-Cysteine <=> L-Cystathionine + Succinate (R03260, EC 2.5.1.48). Catalysed by cystathionine gamma-synthase: PSTEL_09085.
Succinate <=> Succinyl-CoA. ATP + Succinate + CoA <=> ADP + Orthophosphate + Succinyl-CoA (R00405, EC 6.2.1.5). Catalysed by succinyl-CoA synthetase alpha subunit: PSTEL_16505; succinyl-CoA synthetase beta subunit: sucC (PSTEL_16510).
Succinate <=> Fumarate. Quinone + Succinate <=> Hydroquinone + Fumarate (R02164, EC 1.3.5.1). Catalysed by succinate dehydrogenase flavoprotein subunit: sdhA (PSTEL_21675); succinate dehydrogenase iron-sulfur subunit: sdhB (PSTEL_21670); succinate dehydrogenase cytochrome b subunit: PSTEL_21680.
L-Threonine <=> 2-Oxobutanoate. L-Threonine <=> 2-Oxobutanoate + Ammonia (R00996, EC 4.3.1.19). Catalysed by threonine dehydratase: PSTEL_04005.
Penicillin <=> Penicilloic acid. Penicillin + H2O <=> Penicilloic acid (R06363, EC 3.5.2.6). Catalysed by beta-lactamase class A: PSTEL_26475.
Fe-coproporphyrin III <=> Coproporphyrin III. Fe-coproporphyrin III + 2 H+ <=> Coproporphyrin III + Fe2+ (R11329, EC 4.99.1.9). Catalysed by protoporphyrin/coproporphyrin ferrochelatase: PSTEL_10910.
Aminofructose 6-phosphate <=> Iminoerythrose 4-phosphate. Aminofructose 6-phosphate + D-Ribose 5-phosphate <=> Iminoerythrose 4-phosphate + Sedoheptulose 7-phosphate (R06590, EC 2.2.1.1). Catalysed by transketolase: PSTEL_07020.
AMP <=> ADP. ATP + AMP <=> 2 ADP (R00127, EC 2.7.4.3). Catalysed by adenylate kinase: PSTEL_24030.
IMP <=> 1-(5'-Phosphoribosyl)-5-formamido-4-imidazolecarboxamide. IMP + H2O <=> 1-(5'-Phosphoribosyl)-5-formamido-4-imidazolecarboxamide (R01127, EC 3.5.4.10). Catalysed by phosphoribosylaminoimidazolecarboxamide formyltransferase / IMP cyclohydrolase: purH (PSTEL_03980), PSTEL_21605.
IMP <=> Xanthosine 5'-phosphate. IMP + NAD+ + H2O <=> Xanthosine 5'-phosphate + NADH + H+ (R01130, EC 1.1.1.205). Catalysed by IMP dehydrogenase: PSTEL_00760.
Xanthosine 5'-phosphate <=> Xanthine. Xanthosine 5'-phosphate + Diphosphate <=> Xanthine + 5-Phospho-alpha-D-ribose 1-diphosphate (R02142, EC 2.4.2.22, 2.4.2.8). Catalysed by hypoxanthine phosphoribosyltransferase: PSTEL_00300; xanthine phosphoribosyltransferase: PSTEL_02865, PSTEL_11185, PSTEL_26110.
Xanthosine 5'-phosphate <=> Xanthosine. Xanthosine 5'-phosphate + H2O <=> Xanthosine + Orthophosphate (R02719, EC 3.1.3.5). Catalysed by 5'-nucleotidase: PSTEL_09815; 2',3'-cyclic-nucleotide 2'-phosphodiesterase / 3'-nucleotidase / 5'-nucleotidase: PSTEL_08495.
Xanthosine <=> Xanthine. Xanthosine + Orthophosphate <=> Xanthine + alpha-D-Ribose 1-phosphate (R02297, EC 2.4.2.1). Catalysed by purine-nucleoside phosphorylase: PSTEL_17975, PSTEL_17980; purine-nucleoside phosphorylase: PSTEL_18815; purine/pyrimidine-nucleoside phosphorylase: PSTEL_07025.
Sulfate <=> Adenylyl sulfate. ATP + Sulfate <=> Diphosphate + Adenylyl sulfate (R00529, EC 2.7.7.4). Catalysed by sulfate adenylyltransferase: sat (PSTEL_23965).
L-Asparagine <=> L-Aspartate. ATP + L-Aspartate + L-Glutamine + H2O <=> AMP + Diphosphate + L-Asparagine + L-Glutamate (R00578, EC 6.3.5.4). Catalysed by asparagine synthase (glutamine-hydrolysing): PSTEL_05340, PSTEL_12020, PSTEL_20845.
N-Acetylornithine <=> L-Ornithine. N-Acetylornithine + H2O <=> Acetate + L-Ornithine (R00669, EC 3.5.1.16). Catalysed by acetylornithine deacetylase: PSTEL_19090.
(S)-Lactate <=> Pyruvate. (S)-Lactate + NAD+ <=> Pyruvate + NADH + H+ (R00703, EC 1.1.1.27). Catalysed by L-lactate dehydrogenase: ldh (PSTEL_02395), PSTEL_15200.
Ethanol <=> Acetaldehyde. Ethanol + NADP+ <=> Acetaldehyde + NADPH + H+ (R00746, EC 1.1.1.2). Catalysed by alcohol dehydrogenase (NADP+): PSTEL_08100.
Ethanol <=> Acetaldehyde. Ethanol + NAD+ <=> Acetaldehyde + NADH + H+ (R00754, EC 1.1.1.1). Catalysed by S-(hydroxymethyl)glutathione dehydrogenase / alcohol dehydrogenase: PSTEL_02600; acetaldehyde dehydrogenase / alcohol dehydrogenase: PSTEL_18425.
5-Phosphoribosylamine <=> 5-Phospho-alpha-D-ribose 1-diphosphate. 5-Phosphoribosylamine + Diphosphate + L-Glutamate <=> L-Glutamine + 5-Phospho-alpha-D-ribose 1-diphosphate + H2O (R01072, EC 2.4.2.14). Catalysed by amidophosphoribosyltransferase: PSTEL_03955.
L-Leucine <=> 4-Methyl-2-oxopentanoate. L-Leucine + H2O + NAD+ <=> 4-Methyl-2-oxopentanoate + Ammonia + NADH + H+ (R01088, EC 1.4.1.9). Catalysed by leucine dehydrogenase: PSTEL_05685.
L-Leucine <=> 4-Methyl-2-oxopentanoate. L-Leucine + 2-Oxoglutarate <=> 4-Methyl-2-oxopentanoate + L-Glutamate (R01090, EC 2.6.1.42). Catalysed by branched-chain amino acid aminotransferase: PSTEL_20450.
alpha-D-Glucose <=> beta-D-Glucose (R01602, EC 5.1.3.3). Catalysed by aldose 1-epimerase: PSTEL_12525, PSTEL_22475.
beta-D-Glucose <=> beta-D-Glucose 6-phosphate. ATP + beta-D-Glucose <=> ADP + beta-D-Glucose 6-phosphate (R01600, EC 2.7.1.2). Catalysed by glucokinase: PSTEL_01200.
Apo-[acyl-carrier protein] <=> Acyl-carrier protein. CoA + Apo-[acyl-carrier protein] <=> Adenosine 3',5'-bisphosphate + Acyl-carrier protein (R01625, EC 2.7.8.7). Catalysed by holo-[acyl-carrier protein] synthase: PSTEL_03335.
alpha-D-Glucose <=> alpha-D-Glucose 6-phosphate. ATP + alpha-D-Glucose <=> ADP + alpha-D-Glucose 6-phosphate (R01786, EC 2.7.1.2). Catalysed by glucokinase: PSTEL_01200.
N-Acetylornithine <=> N-Acetyl-L-glutamate 5-semialdehyde. N-Acetylornithine + 2-Oxoglutarate <=> N-Acetyl-L-glutamate 5-semialdehyde + L-Glutamate (R02283, EC 2.6.1.11). Catalysed by acetylornithine/N-succinyldiaminopimelate aminotransferase: PSTEL_24890.
Prunasin <=> Mandelonitrile. Prunasin + H2O <=> Mandelonitrile + D-Glucose (R02558, EC 3.2.1.21). Catalysed by beta-glucosidase: PSTEL_01525, PSTEL_04645, PSTEL_12925; beta-glucosidase: PSTEL_08780.
(R,R)-Butane-2,3-diol <=> (R)-Acetoin. (R,R)-Butane-2,3-diol + NAD+ <=> (R)-Acetoin + NADH + H+ (R02946, EC 1.1.1.4). Catalysed by (R,R)-butanediol dehydrogenase / meso-butanediol dehydrogenase / diacetyl reductase: PSTEL_21310; meso-butanediol dehydrogenase / (S,S)-butanediol dehydrogenase / diacetyl reductase: PSTEL_07110.
Prunasin <=> Amygdalin. Prunasin + D-Glucose <=> Amygdalin + H2O (R02985, EC 3.2.1.21). Catalysed by beta-glucosidase: PSTEL_01525, PSTEL_04645, PSTEL_12925; beta-glucosidase: PSTEL_08780.
Links (S)-2-Methylbutanoyl-CoA and CoA. (S)-2-Methylbutanoyl-CoA + Enzyme N6-(dihydrolipoyl)lysine <=> CoA + [Dihydrolipoyllysine-residue (2-methylpropanoyl)transferase] S-(2-methylbutanoyl)dihydrolipoyllysine (R03174, EC 2.3.1.168). Catalysed by 2-oxoisovalerate dehydrogenase E2 component (dihydrolipoyl transacylase): PSTEL_18050.
(S,S)-Butane-2,3-diol <=> (S)-Acetoin. (S,S)-Butane-2,3-diol + NAD+ <=> (S)-Acetoin + NADH + H+ (R03707, EC 1.1.1.76). Catalysed by meso-butanediol dehydrogenase / (S,S)-butanediol dehydrogenase / diacetyl reductase: PSTEL_07110.
5-Phosphoribosylamine <=> 5'-Phosphoribosylglycinamide. ATP + 5-Phosphoribosylamine + Glycine <=> ADP + Orthophosphate + 5'-Phosphoribosylglycinamide (R04144, EC 6.3.4.13). Catalysed by phosphoribosylamine---glycine ligase: PSTEL_03985.
5'-Phosphoribosylglycinamide <=> 5'-Phosphoribosyl-N-formylglycinamide. 10-Formyltetrahydrofolate + 5'-Phosphoribosylglycinamide <=> Tetrahydrofolate + 5'-Phosphoribosyl-N-formylglycinamide (R04325, EC 2.1.2.2). Catalysed by phosphoribosylglycinamide formyltransferase 1: PSTEL_03970.
5'-Phosphoribosyl-N-formylglycinamide <=> 2-(Formamido)-N1-(5'-phosphoribosyl)acetamidine. ATP + 5'-Phosphoribosyl-N-formylglycinamide + L-Glutamine + H2O <=> ADP + Orthophosphate + 2-(Formamido)-N1-(5'-phosphoribosyl)acetamidine + L-Glutamate (R04463, EC 6.3.5.3). Catalysed by phosphoribosylformylglycinamidine synthase subunit PurS: PSTEL_03940; phosphoribosylformylglycinamidine synthase subunit PurQ / glutaminase: PSTEL_03945; phosphoribosylformylglycinamidine synthase subunit PurL: PSTEL_03950.
2-(Formamido)-N1-(5'-phosphoribosyl)acetamidine <=> Aminoimidazole ribotide. ATP + 2-(Formamido)-N1-(5'-phosphoribosyl)acetamidine <=> ADP + Orthophosphate + Aminoimidazole ribotide (R04208, EC 6.3.3.1). Catalysed by phosphoribosylformylglycinamidine cyclo-ligase: PSTEL_03965.
Aminoimidazole ribotide <=> 5-Carboxyamino-1-(5-phospho-D-ribosyl)imidazole. ATP + Aminoimidazole ribotide + HCO3- <=> ADP + Orthophosphate + 5-Carboxyamino-1-(5-phospho-D-ribosyl)imidazole (R07404, EC 6.3.4.18). Catalysed by 5-(carboxyamino)imidazole ribonucleotide synthase: PSTEL_03925.
5-Carboxyamino-1-(5-phospho-D-ribosyl)imidazole <=> 1-(5-Phospho-D-ribosyl)-5-amino-4-imidazolecarboxylate (R07405, EC 5.4.99.18). Catalysed by 5-(carboxyamino)imidazole ribonucleotide mutase: PSTEL_03920.
1-(5-Phospho-D-ribosyl)-5-amino-4-imidazolecarboxylate <=> 1-(5'-Phosphoribosyl)-5-amino-4-(N-succinocarboxamide)-imidazole. ATP + 1-(5-Phospho-D-ribosyl)-5-amino-4-imidazolecarboxylate + L-Aspartate <=> ADP + Orthophosphate + 1-(5'-Phosphoribosyl)-5-amino-4-(N-succinocarboxamide)-imidazole (R04591, EC 6.3.2.6). Catalysed by phosphoribosylaminoimidazole-succinocarboxamide synthase: PSTEL_03935.
1-(5'-Phosphoribosyl)-5-amino-4-(N-succinocarboxamide)-imidazole <=> 1-(5'-Phosphoribosyl)-5-amino-4-imidazolecarboxamide. 1-(5'-Phosphoribosyl)-5-amino-4-(N-succinocarboxamide)-imidazole <=> Fumarate + 1-(5'-Phosphoribosyl)-5-amino-4-imidazolecarboxamide (R04559, EC 4.3.2.2). Catalysed by adenylosuccinate lyase: PSTEL_03930.
1-(5'-Phosphoribosyl)-5-amino-4-imidazolecarboxamide <=> 1-(5'-Phosphoribosyl)-5-formamido-4-imidazolecarboxamide. 10-Formyltetrahydrofolate + 1-(5'-Phosphoribosyl)-5-amino-4-imidazolecarboxamide <=> Tetrahydrofolate + 1-(5'-Phosphoribosyl)-5-formamido-4-imidazolecarboxamide (R04560, EC 2.1.2.3). Catalysed by phosphoribosylaminoimidazolecarboxamide formyltransferase / IMP cyclohydrolase: purH, PSTEL_21605.
5'-Phosphoribosylglycinamide <=> 5'-Phosphoribosyl-N-formylglycinamide. Formate + ATP + 5'-Phosphoribosylglycinamide <=> ADP + Orthophosphate + 5'-Phosphoribosyl-N-formylglycinamide (R06974, EC 6.3.1.21). Catalysed by phosphoribosylglycinamide formyltransferase 2: purT (PSTEL_17185).
2-Octaprenyl-6-methoxy-1,4-benzoquinone <=> 2-Octaprenyl-3-methyl-6-methoxy-1,4-benzoquinone. 2-Octaprenyl-6-methoxy-1,4-benzoquinone + S-Adenosyl-L-methionine <=> 2-Octaprenyl-3-methyl-6-methoxy-1,4-benzoquinone + S-Adenosyl-L-homocysteine (R04990). Catalysed by demethylmenaquinone methyltransferase / 2-methoxy-6-polyprenyl-1,4-benzoquinol methylase: PSTEL_17525.
meso-2,3-Butanediol <=> (S)-Acetoin. meso-2,3-Butanediol + NAD+ <=> (S)-Acetoin + NADH + H+ (R10504, EC 1.1.1.-). Catalysed by (R,R)-butanediol dehydrogenase / meso-butanediol dehydrogenase / diacetyl reductase: PSTEL_21310.
meso-2,3-Butanediol <=> (R)-Acetoin. meso-2,3-Butanediol + NAD+ <=> (R)-Acetoin + NADH + H+ (R10505, EC 1.1.1.-). Catalysed by meso-butanediol dehydrogenase / (S,S)-butanediol dehydrogenase / diacetyl reductase: PSTEL_07110.
UDP-glucose <=> D-Glucose 1-phosphate. UTP + D-Glucose 1-phosphate <=> Diphosphate + UDP-glucose (R00289, EC 2.7.7.9). Catalysed by UTP--glucose-1-phosphate uridylyltransferase: PSTEL_03190, PSTEL_05735, PSTEL_24570.
D-Fructose <=> D-Fructose 6-phosphate. ATP + D-Fructose <=> ADP + D-Fructose 6-phosphate (R00760, EC 2.7.1.4). Catalysed by fructokinase: PSTEL_07800, PSTEL_09060.
Sucrose <=> D-Fructose. Sucrose + H2O <=> D-Fructose + D-Glucose (R00801, EC 3.2.1.20). Catalysed by alpha-glucosidase: PSTEL_07700, PSTEL_20240, PSTEL_22810.
(S)-3-Methyl-2-oxopentanoic acid + Enzyme N6-(lipoyl)lysine <=> [Dihydrolipoyllysine-residue (2-methylpropanoyl)transferase] S-(2-methylbutanoyl)dihydrolipoyllysine + CO2 (R04225, EC 1.2.4.4). Catalysed by 2-oxoisovalerate dehydrogenase E1 component subunit alpha: PSTEL_18060; 2-oxoisovalerate dehydrogenase E1 component subunit beta: PSTEL_18055.
Enzyme N6-(dihydrolipoyl)lysine + NAD+ <=> Enzyme N6-(lipoyl)lysine + NADH + H+ (R07618, EC 1.8.1.4). Catalysed by dihydrolipoyl dehydrogenase: PSTEL_15555, PSTEL_18065.
Sinigrin-6-phosphate + H2O <=> Allyl isothiocyanate + Sulfate + D-Glucose 6-phosphate (R13792, EC 3.2.1.86). Catalysed by 6-phospho-beta-glucosidase: PSTEL_22655.

## Other genes on the map
PSTEL_13290: phosphate acyltransferase [K03621; EC 2.3.1.274]
PSTEL_02080: carbon-nitrogen hydrolase [K12251; EC 3.5.1.53]

## Modules complete in this genome
Lysine biosynthesis, DAP aminotransferase pathway, aspartate => lysine (M00527)
Valine/isoleucine biosynthesis, pyruvate => valine / 2-oxobutanoate => isoleucine (M00019)
Cysteine biosynthesis, serine => cysteine (M00021)
Shikimate pathway, phosphoenolpyruvate + erythrose-4P => chorismate (M00022)
Riboflavin biosynthesis, plants and bacteria, GTP => riboflavin/FMN/FAD (M00125)
C10-C20 isoprenoid biosynthesis, bacteria (M00364)
Histidine biosynthesis, PRPP => histidine (M00026)
Pantothenate biosynthesis, valine/L-aspartate => pantothenate (M00119)
Threonine biosynthesis, aspartate => homoserine => threonine (M00018)
C5 isoprenoid biosynthesis, non-mevalonate pathway (M00096)
Leucine biosynthesis, 2-oxoisovalerate => 2-oxoisocaproate (M00432)
Heme biosynthesis, archaea, siroheme => heme (M00847)
dTDP-L-Rha biosynthesis, Glc-1P => dTDP-L-Rha (M00793)
